Streptomycin biosynthesis in Lacticaseibacillus rhamnosus
Subsystem of Lactobacillus rhamnosus strain RI-004 (Tjmoutinho/Lactobacillus), a genome-scale metabolic model of Lacticaseibacillus rhamnosus. It holds 8 reactions and 13 genes.
The model file names no subsystems; reactions are grouped by the subsystem or pathway that their identifiers have in BiGG, VMH, KEGG or MetaCyc, so a group may be only a fragment of its pathway.

- Glucose-1-phosphate + TTP <=> PPi + dTDPglucose in the cytosol. dTTP:alpha-D-glucose-1-phosphate thymidylyltransferase (EC 2.7.7.24), encoded by 47715_._244_._peg_._1535 or 47715_._244_._peg_._165 or 47715_._244_._peg_._2392.
- dTDPglucose => H2O + dTDP-4-oxo-6-deoxy-D-glucose in the cytosol. dTDPglucose 4,6-hydro-lyase (EC 4.2.1.46), encoded by 47715_._244_._peg_._1533 or 47715_._244_._peg_._2394.
- dTDP-4-oxo-6-deoxy-D-glucose <=> dTDP-4-oxo-L-rhamnose in the cytosol. dTDP-4-dehydro-6-deoxy-D-glucose 3,5-epimerase (EC 5.1.3.13), encoded by 47715_._244_._peg_._1534 or 47715_._244_._peg_._2393 or 47715_._244_._peg_._525.
- NADP + dTDP-rhamnose <=> NADPH + H+ + dTDP-4-oxo-L-rhamnose in the cytosol. dTDP-6-deoxy-L-mannose:NADP+ 4-oxidoreductase (EC 1.1.1.133), encoded by 47715_._244_._peg_._1532 or 47715_._244_._peg_._1532.
- H2O + Inositol 3-phosphate => Phosphate + L-Inositol in the cytosol. 1D-myo-Inositol 3-phosphate phosphohydrolase (EC 3.1.3.25), encoded by 47715_._244_._peg_._2501.
- NAD + L-Inositol <=> NADH + H+ + 2-Inosose in the cytosol. myo-Inositol:NAD+ 2-oxidoreductase (EC 1.1.1.18), encoded by 47715_._244_._peg_._1683.
- ATP + Streptomycin <=> ADP + Streptomycin 6-phosphate in the cytosol. ATP:streptomycin 6-phosphotransferase (EC 2.7.1.72), encoded by 47715_._244_._peg_._2086.
- ATP + D-Glucose <=> ADP + H+ + D-glucose-6-phosphate in the cytosol. ATP:D-glucose 6-phosphotransferase (EC 2.7.1.1, 2.7.1.2), encoded by 47715_._244_._peg_._2901.

Genes: 47715_._244_._peg_._1534, 47715_._244_._peg_._2393, 47715_._244_._peg_._525, 47715_._244_._peg_._1533, 47715_._244_._peg_._2394, 47715_._244_._peg_._1683, 47715_._244_._peg_._1535, 47715_._244_._peg_._165, 47715_._244_._peg_._2392, 47715_._244_._peg_._2501, 47715_._244_._peg_._2086, 47715_._244_._peg_._2901, 47715_._244_._peg_._1532